Purine conversions|pyrimidine conversions in an organism or community that the file does not name
Subsystem of MEint3864Balanced (celawson87/reverseEcology), a genome-scale metabolic model of an organism or community that the file does not name. It holds 21 reactions and 2 genes.

reaction | equation | compartment | EC | gene rule | PMID
ATP:nucleoside-diphosphate phosphatransferase | ATP + dUDP <-> ADP + dUTP | cytoplasm | 2.7.4.6 | kb|g.236119.CDS.541 | -
ATP:nucleoside-diphosphate phosphatransferase | ATP + UDP <-> ADP + UTP | cytoplasm | 2.7.4.6 | kb|g.236119.CDS.541 | -
ATP:nucleoside-diphosphate phosphatransferase | ATP + dADP <-> ADP + dATP | cytoplasm | 2.7.4.6 | kb|g.236119.CDS.541 | -
ATP:nucleoside-diphosphate phosphatransferase | ATP + CDP <-> ADP + CTP | cytoplasm | 2.7.4.6 | kb|g.236119.CDS.541 | -
ATP:nucleoside-diphosphate phosphatransferase | ATP + dCDP <-> ADP + dCTP | cytoplasm | 2.7.4.6 | kb|g.236119.CDS.541 | -
2'-Deoxyadenosine 5'-monophosphate phosphohydrolase | H2O + dAMP -> H+ + Phosphate + Deoxyadenosine | cytoplasm | 3.1.3.5, 3.1.3.5 | kb|g.236119.CDS.697 | -
Nicotinate D-ribonucleotide phosphohydrolase | H2O + Nicotinate ribonucleotide -> H+ + Phosphate + Nicotinate D-ribonucleoside | cytoplasm | 3.1.3.5 | kb|g.236119.CDS.697 | -
Nicotinamide ribonucleotide phosphohydrolase | H2O + Nicotinamide ribonucleotide -> H+ + Phosphate + N-Ribosylnicotinamide | cytoplasm | 3.1.3.5 | kb|g.236119.CDS.697 | -
Cytidine-5'-monophosphate phosphohydrolase | H2O + CMP -> H+ + Phosphate + Cytidine | cytoplasm | 3.1.3.5, 3.1.3.5 | kb|g.236119.CDS.697 | -
Uridine 5'-monophosphate phosphohydrolase | H2O + UMP -> H+ + Phosphate + Uridine | cytoplasm | 3.1.3.5, 3.1.3.5 | kb|g.236119.CDS.697 | -
ATP:nucleoside-diphosphate phosphatransferase | ATP + IDP <-> ADP + ITP | cytoplasm | 2.7.4.6 | kb|g.236119.CDS.541 | -
2'-Deoxycytidine 5'-monophosphate phosphohydrolase | H2O + dCMP -> H+ + Phosphate + Deoxycytidine | cytoplasm | 3.1.3.5, 3.1.3.5 | kb|g.236119.CDS.697 | -
2'-Deoxyguanosine 5'-monophosphate phosphohydrolase | H2O + dGMP -> H+ + Phosphate + Deoxyguanosine | cytoplasm | 3.1.3.5, 3.1.3.5 | kb|g.236119.CDS.697 | -
ATP:nucleoside-diphosphate phosphatransferase | ATP + dTDP <-> ADP + TTP | cytoplasm | 2.7.4.6 | kb|g.236119.CDS.541 | -
Guanosine 5'-monophosphate phosphohydrolase | H2O + GMP -> H+ + Phosphate + Guanosine | cytoplasm | 3.1.3.5, 3.1.3.5 | kb|g.236119.CDS.697 | -
Thymidylate 5'-phosphohydrolase | H2O + dTMP -> H+ + Phosphate + Thymidine | cytoplasm | 3.1.3.35, 3.1.3.5, 3.1.3.5 | kb|g.236119.CDS.697 | -
ATP:nucleoside-diphosphate phosphatransferase | ATP + dGDP <-> ADP + dGTP | cytoplasm | 2.7.4.6 | kb|g.236119.CDS.541 | -
Adenosine 5'-monophosphate phosphohydrolase | H2O + AMP -> H+ + Phosphate + Adenosine | cytoplasm | 3.1.3.5, 3.1.3.5 | kb|g.236119.CDS.697 | -
ATP:nucleoside-diphosphate phosphatransferase | ATP + GDP <-> ADP + GTP | cytoplasm | 2.7.4.6 | kb|g.236119.CDS.541 | -
Xanthosine 5'-phosphate phosphohydrolase | H2O + XMP -> H+ + Phosphate + Xanthosine | cytoplasm | 3.1.3.5, 3.1.3.5 | kb|g.236119.CDS.697 | -
Inosine 5'-monophosphate phosphohydrolase | H2O + IMP -> H+ + Phosphate + Inosine | cytoplasm | 3.1.3.5, 3.1.3.5 | kb|g.236119.CDS.697 | -